# Metabolic pathways - Methylovirgula ligni (part 1 of 6)
KEGG pathway mlg01100
Organism: Methylovirgula ligni (Prokaryotes > Bacteria > Alphaproteobacteria > Methylovirgula)
Projected from a reference pathway through KEGG orthologs, so not all of it need apply to this organism.
Class: Pathway map

Fatty acid biosynthesis, elongation (module M00083, complete in this genome)
(1) Acetyl-[acyl-carrier protein] + Malonyl-[acyl-carrier protein] <=> Acetoacetyl-[acp]. Acetyl-[acyl-carrier protein] + Malonyl-[acyl-carrier protein] <=> Acetoacetyl-[acp] + CO2 + Acyl-carrier protein (R04355, EC 2.3.1.179, 2.3.1.41). Catalysed by 3-oxoacyl-[acyl-carrier-protein] synthase I: CWB41_03250; 3-oxoacyl-[acyl-carrier-protein] synthase II: fabF (CWB41_12830).
(2) Acetoacetyl-[acp] <=> (3R)-3-Hydroxybutanoyl-[acyl-carrier protein]. (3R)-3-Hydroxybutanoyl-[acyl-carrier protein] + NADP+ <=> Acetoacetyl-[acp] + NADPH + H+ (R04533, EC 1.1.1.100). Catalysed by 3-oxoacyl-[acyl-carrier protein] reductase: CWB41_06805, CWB41_08315, fabG (CWB41_12820), CWB41_13275, CWB41_13335.
(3) (3R)-3-Hydroxybutanoyl-[acyl-carrier protein] <=> But-2-enoyl-[acyl-carrier protein]. (3R)-3-Hydroxybutanoyl-[acyl-carrier protein] <=> But-2-enoyl-[acyl-carrier protein] + H2O (R04428, EC 4.2.1.59). Catalysed by 3-hydroxyacyl-[acyl-carrier protein] dehydratase / trans-2-decenoyl-[acyl-carrier protein] isomerase: CWB41_03245; 3-hydroxyacyl-[acyl-carrier-protein] dehydratase: fabZ (CWB41_12650).
(4) But-2-enoyl-[acyl-carrier protein] <=> Butyryl-[acp]. Butyryl-[acp] + NAD+ <=> But-2-enoyl-[acyl-carrier protein] + NADH + H+ (R04429, EC 1.3.1.9). Catalysed by enoyl-[acyl-carrier protein] reductase I: CWB41_03255, CWB41_08650, CWB41_15380. Alternatively: Butyryl-[acp] + NADP+ <=> But-2-enoyl-[acyl-carrier protein] + NADPH + H+ (R04430, EC 1.3.1.10). Catalysed by enoyl-[acyl-carrier protein] reductase I: CWB41_03255, CWB41_08650, CWB41_15380.
(5) Butyryl-[acp] + Malonyl-[acyl-carrier protein] <=> 3-Oxohexanoyl-[acp]. Butyryl-[acp] + Malonyl-[acyl-carrier protein] <=> 3-Oxohexanoyl-[acp] + CO2 + Acyl-carrier protein (R04952, EC 2.3.1.179, 2.3.1.41). Catalysed by 3-oxoacyl-[acyl-carrier-protein] synthase I: CWB41_03250; 3-oxoacyl-[acyl-carrier-protein] synthase II: fabF.
(6) 3-Oxohexanoyl-[acp] <=> (3R)-3-Hydroxyhexanoyl-[acyl-carrier protein]. (3R)-3-Hydroxyhexanoyl-[acyl-carrier protein] + NADP+ <=> 3-Oxohexanoyl-[acp] + NADPH + H+ (R04953, EC 1.1.1.100). Catalysed by 3-oxoacyl-[acyl-carrier protein] reductase: CWB41_06805, CWB41_08315, fabG, CWB41_13275, CWB41_13335.
(7) (3R)-3-Hydroxyhexanoyl-[acyl-carrier protein] <=> trans-Hex-2-enoyl-[acp]. (3R)-3-Hydroxyhexanoyl-[acyl-carrier protein] <=> trans-Hex-2-enoyl-[acp] + H2O (R04954, EC 4.2.1.59). Catalysed by 3-hydroxyacyl-[acyl-carrier protein] dehydratase / trans-2-decenoyl-[acyl-carrier protein] isomerase: CWB41_03245; 3-hydroxyacyl-[acyl-carrier-protein] dehydratase: fabZ.
(8) trans-Hex-2-enoyl-[acp] <=> Hexanoyl-[acp]. Hexanoyl-[acp] + NAD+ <=> trans-Hex-2-enoyl-[acp] + NADH + H+ (R04955, EC 1.3.1.9). Catalysed by enoyl-[acyl-carrier protein] reductase I: CWB41_03255, CWB41_08650, CWB41_15380. Alternatively: Hexanoyl-[acp] + NADP+ <=> trans-Hex-2-enoyl-[acp] + NADPH + H+ (R04956, EC 1.3.1.10). Catalysed by enoyl-[acyl-carrier protein] reductase I: CWB41_03255, CWB41_08650, CWB41_15380.
(9) Hexanoyl-[acp] + Malonyl-[acyl-carrier protein] <=> 3-Oxooctanoyl-[acp]. Hexanoyl-[acp] + Malonyl-[acyl-carrier protein] <=> 3-Oxooctanoyl-[acp] + CO2 + Acyl-carrier protein (R04957, EC 2.3.1.179, 2.3.1.41). Catalysed by 3-oxoacyl-[acyl-carrier-protein] synthase I: CWB41_03250; 3-oxoacyl-[acyl-carrier-protein] synthase II: fabF.
(10) 3-Oxooctanoyl-[acp] <=> (3R)-3-Hydroxyoctanoyl-[acyl-carrier protein]. (3R)-3-Hydroxyoctanoyl-[acyl-carrier protein] + NADP+ <=> 3-Oxooctanoyl-[acp] + NADPH + H+ (R04536, EC 1.1.1.100). Catalysed by 3-oxoacyl-[acyl-carrier protein] reductase: CWB41_06805, CWB41_08315, fabG, CWB41_13275, CWB41_13335.
(11) (3R)-3-Hydroxyoctanoyl-[acyl-carrier protein] <=> trans-Oct-2-enoyl-[acp]. (3R)-3-Hydroxyoctanoyl-[acyl-carrier protein] <=> trans-Oct-2-enoyl-[acp] + H2O (R04537, EC 4.2.1.59). Catalysed by 3-hydroxyacyl-[acyl-carrier protein] dehydratase / trans-2-decenoyl-[acyl-carrier protein] isomerase: CWB41_03245; 3-hydroxyacyl-[acyl-carrier-protein] dehydratase: fabZ.
(12) trans-Oct-2-enoyl-[acp] <=> Octanoyl-[acp]. Octanoyl-[acp] + NAD+ <=> trans-Oct-2-enoyl-[acp] + NADH + H+ (R04958, EC 1.3.1.9). Catalysed by enoyl-[acyl-carrier protein] reductase I: CWB41_03255, CWB41_08650, CWB41_15380. Alternatively: Octanoyl-[acp] + NADP+ <=> trans-Oct-2-enoyl-[acp] + NADPH + H+ (R04959, EC 1.3.1.10). Catalysed by enoyl-[acyl-carrier protein] reductase I: CWB41_03255, CWB41_08650, CWB41_15380.
(13) Octanoyl-[acp] + Malonyl-[acyl-carrier protein] <=> 3-Oxodecanoyl-[acp]. Octanoyl-[acp] + Malonyl-[acyl-carrier protein] <=> 3-Oxodecanoyl-[acp] + CO2 + Acyl-carrier protein (R04960, EC 2.3.1.179, 2.3.1.41). Catalysed by 3-oxoacyl-[acyl-carrier-protein] synthase I: CWB41_03250; 3-oxoacyl-[acyl-carrier-protein] synthase II: fabF.
(14) 3-Oxodecanoyl-[acp] <=> (3R)-3-Hydroxydecanoyl-[acyl-carrier protein]. (3R)-3-Hydroxydecanoyl-[acyl-carrier protein] + NADP+ <=> 3-Oxodecanoyl-[acp] + NADPH (R04534, EC 1.1.1.100). Catalysed by 3-oxoacyl-[acyl-carrier protein] reductase: CWB41_06805, CWB41_08315, fabG, CWB41_13275, CWB41_13335.
(15) (3R)-3-Hydroxydecanoyl-[acyl-carrier protein] <=> trans-Dec-2-enoyl-[acp]. (3R)-3-Hydroxydecanoyl-[acyl-carrier protein] <=> trans-Dec-2-enoyl-[acp] + H2O (R04535, EC 4.2.1.59). Catalysed by 3-hydroxyacyl-[acyl-carrier protein] dehydratase / trans-2-decenoyl-[acyl-carrier protein] isomerase: CWB41_03245; 3-hydroxyacyl-[acyl-carrier-protein] dehydratase: fabZ.
(16) trans-Dec-2-enoyl-[acp] <=> Decanoyl-[acp]. Decanoyl-[acp] + NAD+ <=> trans-Dec-2-enoyl-[acp] + NADH + H+ (R04961, EC 1.3.1.9). Catalysed by enoyl-[acyl-carrier protein] reductase I: CWB41_03255, CWB41_08650, CWB41_15380. Alternatively: Decanoyl-[acp] + NADP+ <=> trans-Dec-2-enoyl-[acp] + NADPH + H+ (R04962, EC 1.3.1.10). Catalysed by enoyl-[acyl-carrier protein] reductase I: CWB41_03255, CWB41_08650, CWB41_15380.
(17) Decanoyl-[acp] + Malonyl-[acyl-carrier protein] <=> 3-Oxododecanoyl-[acp]. Decanoyl-[acp] + Malonyl-[acyl-carrier protein] <=> 3-Oxododecanoyl-[acp] + CO2 + Acyl-carrier protein (R04963, EC 2.3.1.179, 2.3.1.41). Catalysed by 3-oxoacyl-[acyl-carrier-protein] synthase I: CWB41_03250; 3-oxoacyl-[acyl-carrier-protein] synthase II: fabF.
(18) 3-Oxododecanoyl-[acp] <=> (3R)-3-Hydroxydodecanoyl-[acyl-carrier protein]. (3R)-3-Hydroxydodecanoyl-[acyl-carrier protein] + NADP+ <=> 3-Oxododecanoyl-[acp] + NADPH + H+ (R04964, EC 1.1.1.100). Catalysed by 3-oxoacyl-[acyl-carrier protein] reductase: CWB41_06805, CWB41_08315, fabG, CWB41_13275, CWB41_13335.
(19) (3R)-3-Hydroxydodecanoyl-[acyl-carrier protein] <=> trans-Dodec-2-enoyl-[acp]. (3R)-3-Hydroxydodecanoyl-[acyl-carrier protein] <=> trans-Dodec-2-enoyl-[acp] + H2O (R04965, EC 4.2.1.59). Catalysed by 3-hydroxyacyl-[acyl-carrier protein] dehydratase / trans-2-decenoyl-[acyl-carrier protein] isomerase: CWB41_03245; 3-hydroxyacyl-[acyl-carrier-protein] dehydratase: fabZ.
(20) trans-Dodec-2-enoyl-[acp] <=> Dodecanoyl-[acyl-carrier protein]. Dodecanoyl-[acyl-carrier protein] + NAD+ <=> trans-Dodec-2-enoyl-[acp] + NADH + H+ (R04724, EC 1.3.1.9). Catalysed by enoyl-[acyl-carrier protein] reductase I: CWB41_03255, CWB41_08650, CWB41_15380. Alternatively: Dodecanoyl-[acyl-carrier protein] + NADP+ <=> trans-Dodec-2-enoyl-[acp] + NADPH + H+ (R04725, EC 1.3.1.10). Catalysed by enoyl-[acyl-carrier protein] reductase I: CWB41_03255, CWB41_08650, CWB41_15380.
(21) Dodecanoyl-[acyl-carrier protein] + Malonyl-[acyl-carrier protein] <=> 3-Oxotetradecanoyl-[acp]. Dodecanoyl-[acyl-carrier protein] + Malonyl-[acyl-carrier protein] <=> 3-Oxotetradecanoyl-[acp] + CO2 + Acyl-carrier protein (R04726, EC 2.3.1.179, 2.3.1.41). Catalysed by 3-oxoacyl-[acyl-carrier-protein] synthase I: CWB41_03250; 3-oxoacyl-[acyl-carrier-protein] synthase II: fabF.
(22) 3-Oxotetradecanoyl-[acp] <=> (3R)-3-Hydroxytetradecanoyl-[acyl-carrier protein]. (3R)-3-Hydroxytetradecanoyl-[acyl-carrier protein] + NADP+ <=> 3-Oxotetradecanoyl-[acp] + NADPH + H+ (R04566, EC 1.1.1.100). Catalysed by 3-oxoacyl-[acyl-carrier protein] reductase: CWB41_06805, CWB41_08315, fabG, CWB41_13275, CWB41_13335.
(23) (3R)-3-Hydroxytetradecanoyl-[acyl-carrier protein] <=> trans-Tetradec-2-enoyl-[acp]. (3R)-3-Hydroxytetradecanoyl-[acyl-carrier protein] <=> trans-Tetradec-2-enoyl-[acp] + H2O (R04568, EC 4.2.1.59). Catalysed by 3-hydroxyacyl-[acyl-carrier protein] dehydratase / trans-2-decenoyl-[acyl-carrier protein] isomerase: CWB41_03245; 3-hydroxyacyl-[acyl-carrier-protein] dehydratase: fabZ.
(24) trans-Tetradec-2-enoyl-[acp] <=> Tetradecanoyl-[acp]. Tetradecanoyl-[acp] + NAD+ <=> trans-Tetradec-2-enoyl-[acp] + NADH + H+ (R04966, EC 1.3.1.9). Catalysed by enoyl-[acyl-carrier protein] reductase I: CWB41_03255, CWB41_08650, CWB41_15380. Alternatively: Tetradecanoyl-[acp] + NADP+ <=> trans-Tetradec-2-enoyl-[acp] + NADPH + H+ (R04967, EC 1.3.1.10). Catalysed by enoyl-[acyl-carrier protein] reductase I: CWB41_03255, CWB41_08650, CWB41_15380.
(25) Tetradecanoyl-[acp] + Malonyl-[acyl-carrier protein] <=> 3-Oxohexadecanoyl-[acp]. Tetradecanoyl-[acp] + Malonyl-[acyl-carrier protein] <=> 3-Oxohexadecanoyl-[acp] + CO2 + Acyl-carrier protein (R04968, EC 2.3.1.179, 2.3.1.41). Catalysed by 3-oxoacyl-[acyl-carrier-protein] synthase I: CWB41_03250; 3-oxoacyl-[acyl-carrier-protein] synthase II: fabF.
(26) 3-Oxohexadecanoyl-[acp] <=> (3R)-3-Hydroxypalmitoyl-[acyl-carrier protein]. (3R)-3-Hydroxypalmitoyl-[acyl-carrier protein] + NADP+ <=> 3-Oxohexadecanoyl-[acp] + NADPH + H+ (R04543, EC 1.1.1.100). Catalysed by 3-oxoacyl-[acyl-carrier protein] reductase: CWB41_06805, CWB41_08315, fabG, CWB41_13275, CWB41_13335.
(27) (3R)-3-Hydroxypalmitoyl-[acyl-carrier protein] <=> trans-Hexadec-2-enoyl-[acp]. (3R)-3-Hydroxypalmitoyl-[acyl-carrier protein] <=> trans-Hexadec-2-enoyl-[acp] + H2O (R04544, EC 4.2.1.59). Catalysed by 3-hydroxyacyl-[acyl-carrier protein] dehydratase / trans-2-decenoyl-[acyl-carrier protein] isomerase: CWB41_03245; 3-hydroxyacyl-[acyl-carrier-protein] dehydratase: fabZ.
(28) trans-Hexadec-2-enoyl-[acp] <=> Hexadecanoyl-[acp]. Hexadecanoyl-[acp] + NAD+ <=> trans-Hexadec-2-enoyl-[acp] + NADH + H+ (R04969, EC 1.3.1.9). Catalysed by enoyl-[acyl-carrier protein] reductase I: CWB41_03255, CWB41_08650, CWB41_15380. Alternatively: Hexadecanoyl-[acp] + NADP+ <=> trans-Hexadec-2-enoyl-[acp] + NADPH + H+ (R04970, EC 1.3.1.10). Catalysed by enoyl-[acyl-carrier protein] reductase I: CWB41_03255, CWB41_08650, CWB41_15380.

Reductive pentose phosphate cycle (Calvin cycle) (module M00165, complete in this genome)
(1) CO2 + D-Ribulose 1,5-bisphosphate <=> 3-Phospho-D-glycerate. D-Ribulose 1,5-bisphosphate + CO2 + H2O <=> 2 3-Phospho-D-glycerate (R00024, EC 4.1.1.39). Catalysed by ribulose-bisphosphate carboxylase large chain: rbcL (CWB41_03540); ribulose-bisphosphate carboxylase small chain: CWB41_03545.
(2) 3-Phospho-D-glycerate <=> 3-Phospho-D-glyceroyl phosphate. ATP + 3-Phospho-D-glycerate <=> ADP + 3-Phospho-D-glyceroyl phosphate (R01512, EC 2.7.2.3). Catalysed by phosphoglycerate kinase: pgk (CWB41_09065).
(3) 3-Phospho-D-glyceroyl phosphate <=> D-Glyceraldehyde 3-phosphate. D-Glyceraldehyde 3-phosphate + Orthophosphate + NAD+ <=> 3-Phospho-D-glyceroyl phosphate + NADH + H+ (R01061, EC 1.2.1.12). Catalysed by glyceraldehyde 3-phosphate dehydrogenase (phosphorylating): gap (CWB41_09060).
(4) D-Glyceraldehyde 3-phosphate <=> Glycerone phosphate (R01015, EC 5.3.1.1). Catalysed by triosephosphate isomerase (TIM): CWB41_14445.
(5) D-Glyceraldehyde 3-phosphate + Glycerone phosphate <=> D-Fructose 1,6-bisphosphate. D-Fructose 1,6-bisphosphate <=> Glycerone phosphate + D-Glyceraldehyde 3-phosphate (R01068, EC 4.1.2.13). Catalysed by fructose-bisphosphate aldolase, class I: CWB41_09070.
(6) D-Fructose 1,6-bisphosphate <=> D-Fructose 6-phosphate. D-Fructose 1,6-bisphosphate + H2O <=> D-Fructose 6-phosphate + Orthophosphate (R00762, EC 3.1.3.11). Catalysed by fructose-1,6-bisphosphatase I: CWB41_03525; fructose-1,6-bisphosphatase II / sedoheptulose-1,7-bisphosphatase: glpX (CWB41_14505).
(7) D-Fructose 6-phosphate + D-Glyceraldehyde 3-phosphate <=> D-Erythrose 4-phosphate + D-Xylulose 5-phosphate (R01067, EC 2.2.1.1). Catalysed by transketolase: tkt (CWB41_03535).
(8) D-Erythrose 4-phosphate + Glycerone phosphate <=> Sedoheptulose 1,7-bisphosphate. Sedoheptulose 1,7-bisphosphate <=> Glycerone phosphate + D-Erythrose 4-phosphate (R01829, EC 4.1.2.13). Catalysed by fructose-bisphosphate aldolase, class I: CWB41_09070.
(9) From the product of step 7: D-Erythrose 4-phosphate + D-Fructose 6-phosphate <=> Sedoheptulose 7-phosphate + D-Glyceraldehyde 3-phosphate. Sedoheptulose 7-phosphate + D-Glyceraldehyde 3-phosphate <=> D-Erythrose 4-phosphate + D-Fructose 6-phosphate (R08575, EC 2.2.1.2). Catalysed by transaldolase: tal (CWB41_05240).
(10) From the product of step 8: Sedoheptulose 1,7-bisphosphate <=> Sedoheptulose 7-phosphate. Sedoheptulose 1,7-bisphosphate + H2O <=> Sedoheptulose 7-phosphate + Orthophosphate (R01845, EC 3.1.3.11, 3.1.3.37). Catalysed by fructose-1,6-bisphosphatase II / sedoheptulose-1,7-bisphosphatase: glpX.
(11) Sedoheptulose 7-phosphate + D-Glyceraldehyde 3-phosphate <=> D-Ribose 5-phosphate + D-Xylulose 5-phosphate (R01641, EC 2.2.1.1). Catalysed by transketolase: tkt.
(12) D-Ribose 5-phosphate <=> D-Ribulose 5-phosphate (R01056, EC 5.3.1.6). Catalysed by ribose 5-phosphate isomerase A: CWB41_00775.
(13) From the product of step 11: D-Xylulose 5-phosphate <=> D-Ribulose 5-phosphate. D-Ribulose 5-phosphate <=> D-Xylulose 5-phosphate (R01529, EC 5.1.3.1). Catalysed by ribulose-phosphate 3-epimerase: CWB41_00465.
(14) D-Ribulose 5-phosphate <=> D-Ribulose 1,5-bisphosphate. ATP + D-Ribulose 5-phosphate <=> ADP + D-Ribulose 1,5-bisphosphate (R01523, EC 2.7.1.19). Catalysed by phosphoribulokinase: CWB41_03530.

Citrate cycle (TCA cycle, Krebs cycle) (module M00009, complete in this genome)
(1) Acetyl-CoA + Oxaloacetate <=> Citrate. Citrate + CoA <=> Acetyl-CoA + H2O + Oxaloacetate (R00351, EC 2.3.3.1). Catalysed by citrate synthase: CWB41_06935, gltA (CWB41_11415).
(2) Citrate <=> Isocitrate. Citrate <=> cis-Aconitate + H2O (R01325, EC 4.2.1.3). Catalysed by aconitate hydratase A / 2-methylisocitrate dehydratase: acnA (CWB41_02915). Then: Isocitrate <=> cis-Aconitate + H2O (R01900, EC 4.2.1.3). Catalysed by aconitate hydratase A / 2-methylisocitrate dehydratase: acnA. Alternatively: Citrate <=> Isocitrate (R01324, EC 4.2.1.3). Catalysed by aconitate hydratase A / 2-methylisocitrate dehydratase: acnA.
(3) Isocitrate <=> 2-Oxoglutarate. Isocitrate + NADP+ <=> Oxalosuccinate + NADPH + H+ (R01899, EC 1.1.1.42). Catalysed by isocitrate dehydrogenase: CWB41_09580. Then: Oxalosuccinate <=> 2-Oxoglutarate + CO2 (R00268, EC 1.1.1.42). Catalysed by isocitrate dehydrogenase: CWB41_09580. Alternatively: Isocitrate + NADP+ <=> 2-Oxoglutarate + CO2 + NADPH + H+ (R00267, EC 1.1.1.42). Catalysed by isocitrate dehydrogenase: CWB41_09580.
(4) 2-Oxoglutarate + Enzyme N6-(lipoyl)lysine => [Dihydrolipoyllysine-residue succinyltransferase] S-succinyldihydrolipoyllysine. 2-Oxoglutarate + Thiamin diphosphate <=> 3-Carboxy-1-hydroxypropyl-ThPP + CO2 (R00621, EC 1.2.4.2). Catalysed by 2-oxoglutarate dehydrogenase E1 component: sucA (CWB41_06240). Then: 3-Carboxy-1-hydroxypropyl-ThPP + Enzyme N6-(lipoyl)lysine <=> [Dihydrolipoyllysine-residue succinyltransferase] S-succinyldihydrolipoyllysine + Thiamin diphosphate (R03316, EC 1.2.4.2). Catalysed by 2-oxoglutarate dehydrogenase E1 component: sucA. Alternatively: 2-Oxoglutarate + Enzyme N6-(lipoyl)lysine <=> [Dihydrolipoyllysine-residue succinyltransferase] S-succinyldihydrolipoyllysine + CO2 (R01700, EC 1.2.4.2). Catalysed by 2-oxoglutarate dehydrogenase E1 component: sucA.
(5) [Dihydrolipoyllysine-residue succinyltransferase] S-succinyldihydrolipoyllysine => Succinyl-CoA + Enzyme N6-(dihydrolipoyl)lysine. Succinyl-CoA + Enzyme N6-(dihydrolipoyl)lysine <=> CoA + [Dihydrolipoyllysine-residue succinyltransferase] S-succinyldihydrolipoyllysine (R02570, EC 2.3.1.61). Catalysed by 2-oxoglutarate dehydrogenase E2 component (dihydrolipoamide succinyltransferase): CWB41_06235.
(6) Enzyme N6-(dihydrolipoyl)lysine <=> Enzyme N6-(lipoyl)lysine. Enzyme N6-(dihydrolipoyl)lysine + NAD+ <=> Enzyme N6-(lipoyl)lysine + NADH + H+ (R07618, EC 1.8.1.4). Catalysed by dihydrolipoyl dehydrogenase: lpdA (CWB41_04240), CWB41_06230, lpdA (CWB41_14365).
(7) Succinyl-CoA <=> Succinate. ATP + Succinate + CoA <=> ADP + Orthophosphate + Succinyl-CoA (R00405, EC 6.2.1.5). Catalysed by succinyl-CoA synthetase alpha subunit: CWB41_06245; succinyl-CoA synthetase beta subunit: CWB41_06250.
(8) Succinate <=> Fumarate. Quinone + Succinate <=> Hydroquinone + Fumarate (R02164, EC 1.3.5.1). Catalysed by succinate dehydrogenase flavoprotein subunit: CWB41_02595; succinate dehydrogenase iron-sulfur subunit: CWB41_02590; succinate dehydrogenase cytochrome b subunit: sdhC (CWB41_02605); succinate dehydrogenase membrane anchor subunit: sdhD (CWB41_02600).
(9) Fumarate <=> (S)-Malate. (S)-Malate <=> Fumarate + H2O (R01082, EC 4.2.1.2). Catalysed by fumarate hydratase, class I: CWB41_09170; fumarate hydratase, class II: fumC (CWB41_15575).
(10) (S)-Malate <=> Oxaloacetate. (S)-Malate + NAD+ <=> Oxaloacetate + NADH + H+ (R00342, EC 1.1.1.37). Catalysed by malate dehydrogenase: mdh (CWB41_06255).

Valine/isoleucine biosynthesis, pyruvate => valine / 2-oxobutanoate => isoleucine (module M00019, complete in this genome)
(1) Pyruvate <=> (S)-2-Acetolactate. (S)-2-Acetolactate + CO2 <=> 2 Pyruvate (R00226, EC 2.2.1.6). Catalysed by acetolactate synthase I/II/III large subunit: CWB41_06545, CWB41_08335; acetolactate synthase I/III small subunit: CWB41_06550.
(2) (S)-2-Acetolactate <=> 3-Hydroxy-3-methyl-2-oxobutanoic acid (R05071, EC 1.1.1.86). Catalysed by ketol-acid reductoisomerase: CWB41_06560.
(3) 3-Hydroxy-3-methyl-2-oxobutanoic acid => (R)-2,3-Dihydroxy-3-methylbutanoate. (R)-2,3-Dihydroxy-3-methylbutanoate + NADP+ <=> 3-Hydroxy-3-methyl-2-oxobutanoic acid + NADPH + H+ (R04440, EC 1.1.1.86). Catalysed by ketol-acid reductoisomerase: CWB41_06560.
  Alternative to steps 2-3: (S)-2-Acetolactate => (R)-2,3-Dihydroxy-3-methylbutanoate. (R)-2,3-Dihydroxy-3-methylbutanoate + NADP+ <=> (S)-2-Acetolactate + NADPH + H+ (R04439, EC 1.1.1.86). Catalysed by ketol-acid reductoisomerase: CWB41_06560.
(4) (R)-2,3-Dihydroxy-3-methylbutanoate <=> 3-Methyl-2-oxobutanoic acid. (R)-2,3-Dihydroxy-3-methylbutanoate <=> 3-Methyl-2-oxobutanoic acid + H2O (R04441, EC 4.2.1.9). Catalysed by dihydroxy-acid dehydratase: CWB41_08525.
(5) 3-Methyl-2-oxobutanoic acid <=> L-Valine. L-Valine + 2-Oxoglutarate <=> 3-Methyl-2-oxobutanoic acid + L-Glutamate (R01214, EC 2.6.1.42). Catalysed by branched-chain amino acid aminotransferase: CWB41_00645, CWB41_06320, CWB41_08340.
(6) New starting compound: 2-Oxobutanoate <=> (S)-2-Aceto-2-hydroxybutanoate. Pyruvate + 2-Oxobutanoate <=> (S)-2-Aceto-2-hydroxybutanoate + CO2 (R08648, EC 2.2.1.6). Catalysed by acetolactate synthase I/II/III large subunit: CWB41_06545, CWB41_08335; acetolactate synthase I/III small subunit: CWB41_06550.
(7) (S)-2-Aceto-2-hydroxybutanoate <=> (R)-3-Hydroxy-3-methyl-2-oxopentanoate (R05069, EC 1.1.1.86). Catalysed by ketol-acid reductoisomerase: CWB41_06560.
(8) (R)-3-Hydroxy-3-methyl-2-oxopentanoate => (R)-2,3-Dihydroxy-3-methylpentanoate. (R)-2,3-Dihydroxy-3-methylpentanoate + NADP+ <=> (R)-3-Hydroxy-3-methyl-2-oxopentanoate + NADPH + H+ (R05068, EC 1.1.1.86). Catalysed by ketol-acid reductoisomerase: CWB41_06560.
(9) (R)-2,3-Dihydroxy-3-methylpentanoate <=> (S)-3-Methyl-2-oxopentanoic acid. (R)-2,3-Dihydroxy-3-methylpentanoate <=> (S)-3-Methyl-2-oxopentanoic acid + H2O (R05070, EC 4.2.1.9). Catalysed by dihydroxy-acid dehydratase: CWB41_08525.
(10) (S)-3-Methyl-2-oxopentanoic acid <=> L-Isoleucine. L-Isoleucine + 2-Oxoglutarate <=> (S)-3-Methyl-2-oxopentanoic acid + L-Glutamate (R02199, EC 2.6.1.42). Catalysed by branched-chain amino acid aminotransferase: CWB41_00645, CWB41_06320, CWB41_08340.

De novo purine biosynthesis, PRPP + glutamine => IMP (module M00048, complete in this genome)
(1) 5-Phospho-alpha-D-ribose 1-diphosphate + L-Glutamine <=> 5-Phosphoribosylamine. 5-Phosphoribosylamine + Diphosphate + L-Glutamate <=> L-Glutamine + 5-Phospho-alpha-D-ribose 1-diphosphate + H2O (R01072, EC 2.4.2.14). Catalysed by amidophosphoribosyltransferase: CWB41_12760.
(2) 5-Phosphoribosylamine <=> 5'-Phosphoribosylglycinamide. ATP + 5-Phosphoribosylamine + Glycine <=> ADP + Orthophosphate + 5'-Phosphoribosylglycinamide (R04144, EC 6.3.4.13). Catalysed by phosphoribosylamine---glycine ligase: CWB41_09605.
(3) 5'-Phosphoribosylglycinamide <=> 5'-Phosphoribosyl-N-formylglycinamide. 10-Formyltetrahydrofolate + 5'-Phosphoribosylglycinamide <=> Tetrahydrofolate + 5'-Phosphoribosyl-N-formylglycinamide (R04325, EC 2.1.2.2). Catalysed by phosphoribosylglycinamide formyltransferase 1: CWB41_11930.
(4) 5'-Phosphoribosyl-N-formylglycinamide <=> 2-(Formamido)-N1-(5'-phosphoribosyl)acetamidine. ATP + 5'-Phosphoribosyl-N-formylglycinamide + L-Glutamine + H2O <=> ADP + Orthophosphate + 2-(Formamido)-N1-(5'-phosphoribosyl)acetamidine + L-Glutamate (R04463, EC 6.3.5.3). Catalysed by phosphoribosylformylglycinamidine synthase subunit PurS: CWB41_09105; phosphoribosylformylglycinamidine synthase subunit PurQ / glutaminase: CWB41_09110; phosphoribosylformylglycinamidine synthase subunit PurL: CWB41_01455.
(5) 2-(Formamido)-N1-(5'-phosphoribosyl)acetamidine <=> Aminoimidazole ribotide. ATP + 2-(Formamido)-N1-(5'-phosphoribosyl)acetamidine <=> ADP + Orthophosphate + Aminoimidazole ribotide (R04208, EC 6.3.3.1). Catalysed by phosphoribosylformylglycinamidine cyclo-ligase: CWB41_11935.
(6) Aminoimidazole ribotide <=> 5-Carboxyamino-1-(5-phospho-D-ribosyl)imidazole. ATP + Aminoimidazole ribotide + HCO3- <=> ADP + Orthophosphate + 5-Carboxyamino-1-(5-phospho-D-ribosyl)imidazole (R07404, EC 6.3.4.18). Catalysed by 5-(carboxyamino)imidazole ribonucleotide synthase: CWB41_07745.
(7) 5-Carboxyamino-1-(5-phospho-D-ribosyl)imidazole <=> 1-(5-Phospho-D-ribosyl)-5-amino-4-imidazolecarboxylate (R07405, EC 5.4.99.18). Catalysed by 5-(carboxyamino)imidazole ribonucleotide mutase: purE (CWB41_07750).
(8) 1-(5-Phospho-D-ribosyl)-5-amino-4-imidazolecarboxylate <=> 1-(5'-Phosphoribosyl)-5-amino-4-(N-succinocarboxamide)-imidazole. ATP + 1-(5-Phospho-D-ribosyl)-5-amino-4-imidazolecarboxylate + L-Aspartate <=> ADP + Orthophosphate + 1-(5'-Phosphoribosyl)-5-amino-4-(N-succinocarboxamide)-imidazole (R04591, EC 6.3.2.6). Catalysed by phosphoribosylaminoimidazole-succinocarboxamide synthase: CWB41_09100.
(9) 1-(5'-Phosphoribosyl)-5-amino-4-(N-succinocarboxamide)-imidazole <=> 1-(5'-Phosphoribosyl)-5-amino-4-imidazolecarboxamide. 1-(5'-Phosphoribosyl)-5-amino-4-(N-succinocarboxamide)-imidazole <=> Fumarate + 1-(5'-Phosphoribosyl)-5-amino-4-imidazolecarboxamide (R04559, EC 4.3.2.2). Catalysed by adenylosuccinate lyase: CWB41_00470.
(10) 1-(5'-Phosphoribosyl)-5-amino-4-imidazolecarboxamide <=> 1-(5'-Phosphoribosyl)-5-formamido-4-imidazolecarboxamide. 10-Formyltetrahydrofolate + 1-(5'-Phosphoribosyl)-5-amino-4-imidazolecarboxamide <=> Tetrahydrofolate + 1-(5'-Phosphoribosyl)-5-formamido-4-imidazolecarboxamide (R04560, EC 2.1.2.3). Catalysed by phosphoribosylaminoimidazolecarboxamide formyltransferase / IMP cyclohydrolase: purH (CWB41_02995).
(11) 1-(5'-Phosphoribosyl)-5-formamido-4-imidazolecarboxamide <=> IMP. IMP + H2O <=> 1-(5'-Phosphoribosyl)-5-formamido-4-imidazolecarboxamide (R01127, EC 3.5.4.10). Catalysed by phosphoribosylaminoimidazolecarboxamide formyltransferase / IMP cyclohydrolase: purH.

Cobalamin biosynthesis, aerobic, uroporphyrinogen III => precorrin 2 => cobyrinate a,c-diamide (module M00925, complete in this genome)
(1) Uroporphyrinogen III <=> Precorrin 2. 2 S-Adenosyl-L-methionine + Uroporphyrinogen III <=> 2 S-Adenosyl-L-homocysteine + Precorrin 2 (R03194, EC 2.1.1.107). Catalysed by uroporphyrin-III C-methyltransferase / precorrin-2 dehydrogenase / sirohydrochlorin ferrochelatase: CWB41_09015; uroporphyrin-III C-methyltransferase: cobA (CWB41_07390).
(2) Precorrin 2 <=> Precorrin 3A. S-Adenosyl-L-methionine + Precorrin 2 <=> S-Adenosyl-L-homocysteine + Precorrin 3A + H+ (R03948, EC 2.1.1.130). Catalysed by precorrin-2/cobalt-factor-2 C20-methyltransferase: CWB41_06645.
(3) Precorrin 3A <=> Precorrin 3B. Precorrin 3A + Oxygen + NADH + H+ <=> Precorrin 3B + NAD+ + H2O (R05217, EC 1.14.13.83). Catalysed by precorrin-3B synthase: cobG (CWB41_06655).
(4) Precorrin 3B <=> Precorrin 4. S-Adenosyl-L-methionine + Precorrin 3B <=> S-Adenosyl-L-homocysteine + Precorrin 4 (R05180, EC 2.1.1.131). Catalysed by precorrin-3B C17-methyltransferase / cobalt-factor III methyltransferase: cobJ (CWB41_06640).
(5) Precorrin 4 <=> Precorrin 5. S-Adenosyl-L-methionine + Precorrin 4 <=> S-Adenosyl-L-homocysteine + Precorrin 5 (R05181, EC 2.1.1.133). Catalysed by precorrin-4/cobalt-precorrin-4 C11-methyltransferase: cobM (CWB41_06620).
(6) Precorrin 5 <=> Precorrin 6X. Precorrin 6X + Acetate + S-Adenosyl-L-homocysteine <=> Precorrin 5 + S-Adenosyl-L-methionine + H2O (R05219, EC 2.1.1.152). Catalysed by precorrin-6A synthase: CWB41_06605.
(7) Precorrin 6X <=> Precorrin 6Y. Precorrin 6Y + NADP+ <=> Precorrin 6X + NADPH + H+ (R05150, EC 1.3.1.54). Catalysed by precorrin-6A/cobalt-precorrin-6A reductase: CWB41_06635.
(8) Precorrin 6Y <=> Precorrin 8X. 2 S-Adenosyl-L-methionine + Precorrin 6Y <=> 2 S-Adenosyl-L-homocysteine + Precorrin 8X + CO2 (R05149, EC 2.1.1.132). Catalysed by precorrin-6B C5,15-methyltransferase / cobalt-precorrin-6B C5,C15-methyltransferase: CWB41_06630.
(9) Precorrin 8X <=> Hydrogenobyrinate (R05177, EC 5.4.99.61). Catalysed by precorrin-8X/cobalt-precorrin-8 methylmutase: CWB41_06650.
(10) Hydrogenobyrinate <=> Hydrogenobyrinate a,c diamide. Hydrogenobyrinate + 2 L-Glutamine + 2 ATP + 2 H2O <=> Hydrogenobyrinate a,c diamide + 2 Orthophosphate + 2 L-Glutamate + 2 ADP (R05224, EC 6.3.5.9). Catalysed by cobyrinic acid a,c-diamide synthase: CWB41_06615.
(11) Hydrogenobyrinate a,c diamide <=> Cob(II)yrinate a,c diamide. Hydrogenobyrinate a,c diamide + Cobalt ion + ATP + H2O <=> Cob(II)yrinate a,c diamide + Orthophosphate + ADP + H+ (R05227, EC 6.6.1.2). Catalysed by cobaltochelatase CobN: CWB41_06660; cobaltochelatase CobS: cobS (CWB41_05180); cobaltochelatase CobT: cobT (CWB41_05170).

Histidine biosynthesis, PRPP => histidine (module M00026, complete in this genome)
(1) 5-Phospho-alpha-D-ribose 1-diphosphate <=> 1-(5-Phospho-D-ribosyl)-ATP. 1-(5-Phospho-D-ribosyl)-ATP + Diphosphate <=> ATP + 5-Phospho-alpha-D-ribose 1-diphosphate (R01071, EC 2.4.2.17). Catalysed by ATP phosphoribosyltransferase: CWB41_06750; ATP phosphoribosyltransferase regulatory subunit: CWB41_06755.
(2) 1-(5-Phospho-D-ribosyl)-ATP <=> Phosphoribosyl-AMP. 1-(5-Phospho-D-ribosyl)-ATP + H2O <=> Phosphoribosyl-AMP + Diphosphate (R04035, EC 3.6.1.31). Catalysed by phosphoribosyl-ATP pyrophosphohydrolase: CWB41_02030.
(3) Phosphoribosyl-AMP <=> 5-(5-Phospho-D-ribosylaminoformimino)-1-(5-phosphoribosyl)-imidazole-4-carboxamide. Phosphoribosyl-AMP + H2O <=> 5-(5-Phospho-D-ribosylaminoformimino)-1-(5-phosphoribosyl)-imidazole-4-carboxamide (R04037, EC 3.5.4.19). Catalysed by phosphoribosyl-AMP cyclohydrolase: CWB41_10465.
(4) 5-(5-Phospho-D-ribosylaminoformimino)-1-(5-phosphoribosyl)-imidazole-4-carboxamide <=> N-(5'-Phospho-D-1'-ribulosylformimino)-5-amino-1-(5''-phospho-D-ribosyl)-4-imidazolecarboxamide (R04640, EC 5.3.1.16). Catalysed by phosphoribosylformimino-5-aminoimidazole carboxamide ribotide isomerase: hisA (CWB41_02020), CWB41_06065.
(5) N-(5'-Phospho-D-1'-ribulosylformimino)-5-amino-1-(5''-phospho-D-ribosyl)-4-imidazolecarboxamide <=> D-erythro-1-(Imidazol-4-yl)glycerol 3-phosphate. N-(5'-Phospho-D-1'-ribulosylformimino)-5-amino-1-(5''-phospho-D-ribosyl)-4-imidazolecarboxamide + L-Glutamine <=> D-erythro-1-(Imidazol-4-yl)glycerol 3-phosphate + 1-(5'-Phosphoribosyl)-5-amino-4-imidazolecarboxamide + L-Glutamate (R04558, EC 4.3.2.10). Catalysed by imidazole glycerol-phosphate synthase subunit HisF: CWB41_02025; imidazole glycerol-phosphate synthase subunit HisH: CWB41_02015.
(6) D-erythro-1-(Imidazol-4-yl)glycerol 3-phosphate <=> 3-(Imidazol-4-yl)-2-oxopropyl phosphate. D-erythro-1-(Imidazol-4-yl)glycerol 3-phosphate <=> 3-(Imidazol-4-yl)-2-oxopropyl phosphate + H2O (R03457, EC 4.2.1.19). Catalysed by imidazoleglycerol-phosphate dehydratase: CWB41_02005.
(7) 3-(Imidazol-4-yl)-2-oxopropyl phosphate <=> L-Histidinol phosphate. L-Histidinol phosphate + 2-Oxoglutarate <=> 3-(Imidazol-4-yl)-2-oxopropyl phosphate + L-Glutamate (R03243, EC 2.6.1.9). Catalysed by histidinol-phosphate aminotransferase: CWB41_07600, CWB41_10000.
(8) L-Histidinol phosphate <=> L-Histidinol. L-Histidinol phosphate + H2O <=> L-Histidinol + Orthophosphate (R03013, EC 3.1.3.15). Catalysed by histidinol-phosphatase: hisN (CWB41_00035).
(9) L-Histidinol <=> L-Histidinal. L-Histidinol + NAD+ <=> L-Histidinal + NADH + H+ (R03012, EC 1.1.1.23). Catalysed by histidinol dehydrogenase: hisD (CWB41_09420).
(10) L-Histidinal <=> L-Histidine. L-Histidinal + H2O + NAD+ <=> L-Histidine + NADH + H+ (R01163, EC 1.1.1.23). Catalysed by histidinol dehydrogenase: hisD.

Lysine biosynthesis, succinyl-DAP pathway, aspartate => lysine (module M00016, complete in this genome)
(1) L-Aspartate <=> 4-Phospho-L-aspartate. ATP + L-Aspartate <=> ADP + 4-Phospho-L-aspartate (R00480, EC 2.7.2.4). Catalysed by aspartate kinase: CWB41_03630.
(2) 4-Phospho-L-aspartate <=> L-Aspartate 4-semialdehyde. L-Aspartate 4-semialdehyde + Orthophosphate + NADP+ <=> 4-Phospho-L-aspartate + NADPH + H+ (R02291, EC 1.2.1.11). Catalysed by aspartate-semialdehyde dehydrogenase: CWB41_05255.
(3) L-Aspartate 4-semialdehyde <=> (2S,4S)-4-Hydroxy-2,3,4,5-tetrahydrodipicolinate. L-Aspartate 4-semialdehyde + Pyruvate <=> (2S,4S)-4-Hydroxy-2,3,4,5-tetrahydrodipicolinate + H2O (R10147, EC 4.3.3.7). Catalysed by 4-hydroxy-tetrahydrodipicolinate synthase: CWB41_10165.
(4) (2S,4S)-4-Hydroxy-2,3,4,5-tetrahydrodipicolinate <=> 2,3,4,5-Tetrahydrodipicolinate. 2,3,4,5-Tetrahydrodipicolinate + NAD+ + H2O <=> (2S,4S)-4-Hydroxy-2,3,4,5-tetrahydrodipicolinate + NADH + H+ (R04198, EC 1.17.1.8). Catalysed by 4-hydroxy-tetrahydrodipicolinate reductase: CWB41_04095. Alternatively: 2,3,4,5-Tetrahydrodipicolinate + NADP+ + H2O <=> (2S,4S)-4-Hydroxy-2,3,4,5-tetrahydrodipicolinate + NADPH + H+ (R04199, EC 1.17.1.8). Catalysed by 4-hydroxy-tetrahydrodipicolinate reductase: CWB41_04095.
(5) 2,3,4,5-Tetrahydrodipicolinate <=> N-Succinyl-2-L-amino-6-oxoheptanedioate. Succinyl-CoA + 2,3,4,5-Tetrahydrodipicolinate + H2O <=> CoA + N-Succinyl-2-L-amino-6-oxoheptanedioate (R04365, EC 2.3.1.117). Catalysed by 2,3,4,5-tetrahydropyridine-2,6-dicarboxylate N-succinyltransferase: dapD (CWB41_02280).
(6) N-Succinyl-2-L-amino-6-oxoheptanedioate <=> N-Succinyl-LL-2,6-diaminoheptanedioate. N-Succinyl-LL-2,6-diaminoheptanedioate + 2-Oxoglutarate <=> N-Succinyl-2-L-amino-6-oxoheptanedioate + L-Glutamate (R04475, EC 2.6.1.17). Catalysed by acetylornithine/N-succinyldiaminopimelate aminotransferase: CWB41_06465.
(7) N-Succinyl-LL-2,6-diaminoheptanedioate <=> LL-2,6-Diaminoheptanedioate. N-Succinyl-LL-2,6-diaminoheptanedioate + H2O <=> Succinate + LL-2,6-Diaminoheptanedioate (R02734, EC 3.5.1.18). Catalysed by succinyl-diaminopimelate desuccinylase: CWB41_02295.
(8) LL-2,6-Diaminoheptanedioate <=> meso-2,6-Diaminoheptanedioate (R02735, EC 5.1.1.7). Catalysed by diaminopimelate epimerase: CWB41_02980.
(9) meso-2,6-Diaminoheptanedioate <=> L-Lysine. meso-2,6-Diaminoheptanedioate <=> L-Lysine + CO2 (R00451, EC 4.1.1.20). Catalysed by diaminopimelate decarboxylase: lysA (CWB41_06405).

Formaldehyde assimilation, serine pathway (module M00346, complete in this genome)
(1) Glycine <=> L-Serine. 5,10-Methylenetetrahydrofolate + Glycine + H2O <=> Tetrahydrofolate + L-Serine (R00945, EC 2.1.2.1). Catalysed by glycine hydroxymethyltransferase: glyA (CWB41_10305).
